EMBL GEMs Anaerotignum propionicum DSM 1682 X2: TCA cycle
Organism: Anaerotignum propionicum DSM 1682 X2
3 reactions and 3 genes.
The model file names no subsystems; reactions are grouped by the subsystem or pathway that their identifiers have in BiGG, VMH, KEGG or MetaCyc, so a group may be only a fragment of its pathway.

1. Pyruvate carboxylase, EC 6.4.1.1
   ATP + Bicarbonate + Pyruvate → ADP + H+ + Oxaloacetate + Phosphate  (cytosol)
   Genes: WP_066049376.1

2. Pyruvate dehydrogenase (dihydrolipoamide dehydrogenase) reversible, EC 1.8.1.4
   Nicotinamide adenine dinucleotide + Dihydrolipoamide → H+ + Nicotinamide adenine dinucleotide - reduced + Lipoamide  (cytosol)
   Genes: WP_066051593.1 or WP_066051871.1

3. Oxoglutarate dehydrogenase (lipoamide), EC 1.2.4.2
   2-Oxoglutarate + H+ + Lipoamide ⇌ CO2 + S Succinyldihydrolipoamide  (cytosol)

Genes: WP_066049376.1, WP_066051593.1, WP_066051871.1